A KEGG organism pathway
Organism: Shigella flexneri 301 (serotype 2a) (Prokaryotes > Bacteria > Enterobacteria > Shigella)
Derived from the reference map by orthology, which does not show that the pathway is active here.

Reaction sequence 1:
(1) L-Aspartate => 4-Phospho-L-aspartate. ATP + L-Aspartate <=> ADP + 4-Phospho-L-aspartate (R00480, EC 2.7.2.4). Catalysed by aspartate kinase: lysC (SF4181); bifunctional aspartokinase / homoserine dehydrogenase 1: thrA (SF0002); bifunctional aspartokinase / homoserine dehydrogenase 2: metL (SF4018).
(2) 4-Phospho-L-aspartate => L-Aspartate 4-semialdehyde. L-Aspartate 4-semialdehyde + Orthophosphate + NADP+ <=> 4-Phospho-L-aspartate + NADPH + H+ (R02291, EC 1.2.1.11). Catalysed by aspartate-semialdehyde dehydrogenase: asd (SF3456).
(3) L-Aspartate 4-semialdehyde => (2S,4S)-4-Hydroxy-2,3,4,5-tetrahydrodipicolinate. L-Aspartate 4-semialdehyde + Pyruvate <=> (2S,4S)-4-Hydroxy-2,3,4,5-tetrahydrodipicolinate + H2O (R10147, EC 4.3.3.7). Catalysed by 4-hydroxy-tetrahydrodipicolinate synthase: dapA (SF2521).
(4) (2S,4S)-4-Hydroxy-2,3,4,5-tetrahydrodipicolinate => 2,3,4,5-Tetrahydrodipicolinate. 2,3,4,5-Tetrahydrodipicolinate + NAD+ + H2O <=> (2S,4S)-4-Hydroxy-2,3,4,5-tetrahydrodipicolinate + NADH + H+ (R04198, EC 1.17.1.8). Catalysed by 4-hydroxy-tetrahydrodipicolinate reductase: dapB (SF0028). Alternatively: 2,3,4,5-Tetrahydrodipicolinate + NADP+ + H2O <=> (2S,4S)-4-Hydroxy-2,3,4,5-tetrahydrodipicolinate + NADPH + H+ (R04199, EC 1.17.1.8). Catalysed by 4-hydroxy-tetrahydrodipicolinate reductase: dapB.
(5) 2,3,4,5-Tetrahydrodipicolinate => N-Succinyl-2-L-amino-6-oxoheptanedioate. Succinyl-CoA + 2,3,4,5-Tetrahydrodipicolinate + H2O <=> CoA + N-Succinyl-2-L-amino-6-oxoheptanedioate (R04365, EC 2.3.1.117). Catalysed by 2,3,4,5-tetrahydropyridine-2,6-dicarboxylate N-succinyltransferase: dapD (SF0156).
(6) N-Succinyl-2-L-amino-6-oxoheptanedioate <=> N-Succinyl-LL-2,6-diaminoheptanedioate. N-Succinyl-LL-2,6-diaminoheptanedioate + 2-Oxoglutarate <=> N-Succinyl-2-L-amino-6-oxoheptanedioate + L-Glutamate (R04475, EC 2.6.1.17). Catalysed by acetylornithine/N-succinyldiaminopimelate aminotransferase: argD (SF3378).
(7) N-Succinyl-LL-2,6-diaminoheptanedioate => LL-2,6-Diaminoheptanedioate. N-Succinyl-LL-2,6-diaminoheptanedioate + H2O <=> Succinate + LL-2,6-Diaminoheptanedioate (R02734, EC 3.5.1.18). Catalysed by succinyl-diaminopimelate desuccinylase: dapE (SF2514).
(8) LL-2,6-Diaminoheptanedioate <=> meso-2,6-Diaminoheptanedioate (R02735, EC 5.1.1.7). Catalysed by diaminopimelate epimerase: dapF (SF3887).
(9) meso-2,6-Diaminoheptanedioate => L-Lysine. meso-2,6-Diaminoheptanedioate <=> L-Lysine + CO2 (R00451, EC 4.1.1.20). Catalysed by diaminopimelate decarboxylase: lysA (SF2848).

Further reactions:
meso-2,6-Diaminoheptanedioate => UDP-N-acetylmuramoyl-L-alanyl-gamma-D-glutamyl-meso-2,6-diaminopimelate. ATP + UDP-N-acetylmuramoyl-L-alanyl-D-glutamate + meso-2,6-Diaminoheptanedioate <=> ADP + Orthophosphate + UDP-N-acetylmuramoyl-L-alanyl-gamma-D-glutamyl-meso-2,6-diaminopimelate (R02788, EC 6.3.2.13). Catalysed by UDP-N-acetylmuramoyl-L-alanyl-D-glutamate--2,6-diaminopimelate ligase: murE (SF0082).
UDP-N-acetylmuramoyl-L-alanyl-gamma-D-glutamyl-meso-2,6-diaminopimelate => UDP-N-acetylmuramoyl-L-alanyl-D-glutamyl-6-carboxy-L-lysyl-D-alanyl-D-alanine. ATP + UDP-N-acetylmuramoyl-L-alanyl-gamma-D-glutamyl-meso-2,6-diaminopimelate + D-Alanyl-D-alanine <=> ADP + Orthophosphate + UDP-N-acetylmuramoyl-L-alanyl-D-glutamyl-6-carboxy-L-lysyl-D-alanyl-D-alanine (R04617, EC 6.3.2.10). Catalysed by UDP-N-acetylmuramoyl-tripeptide--D-alanyl-D-alanine ligase: murF (SF0083).
L-Homoserine <=> L-Aspartate 4-semialdehyde. L-Homoserine + NAD+ <=> L-Aspartate 4-semialdehyde + NADH + H+ (R01773, EC 1.1.1.3). Catalysed by bifunctional aspartokinase / homoserine dehydrogenase 1: thrA; bifunctional aspartokinase / homoserine dehydrogenase 2: metL.
L-Homoserine <=> L-Aspartate 4-semialdehyde. L-Homoserine + NADP+ <=> L-Aspartate 4-semialdehyde + NADPH + H+ (R01775, EC 1.1.1.3). Catalysed by bifunctional aspartokinase / homoserine dehydrogenase 1: thrA; bifunctional aspartokinase / homoserine dehydrogenase 2: metL.

This pathway is Lysine biosynthesis - Shigella flexneri 301 (serotype 2a).
KEGG pathway sfl00300
Class: Metabolism > Amino acid metabolism

Modules complete in this genome:
Lysine biosynthesis, succinyl-DAP pathway, aspartate => lysine (M00016)
